TBepi4208 (celawson87/reverseEcology): Tryptophan metabolism
Organism: an organism or community that the file does not name
3 reactions and 3 genes.
The model file names no subsystems; reactions are grouped by the subsystem or pathway that their identifiers have in BiGG, VMH, KEGG or MetaCyc, so a group may be only a fragment of its pathway.

1. L-Tryptophan decarboxy-lyase (rxn00484_c), EC 4.1.1.105, 4.1.1.28
   L-Tryptophan + H+ => CO2 + Tryptamine  (cytosol)
   Genes: TBepi4208_CDS_500

2. 3-Hydroxy-L-kynurenine hydrolase (rxn01930_c), EC 3.7.1.3
   H2O + 3-Hydroxy-L-kynurenine => L-Alanine + H+ + 3-Hydroxyanthranilate  (cytosol)
   Genes: TBepi4208_CDS_547

3. L-tryptophan:oxygen 2,3-oxidoreductase (decyclizing) (rxn00478_c), EC 1.13.11.11, 1.13.11.52
   O2 + L-Tryptophan => N-Formylkynurenine  (cytosol)
   Genes: TBepi4208_CDS_426

Genes: TBepi4208_CDS_500, TBepi4208_CDS_547, TBepi4208_CDS_426